Pathway: Microbial metabolism in diverse environments - Aeromonas hydrophila subsp. hydrophila AL09-71 (part 2 of 2)
KEGG pathway ahr01120
Organism: Aeromonas hydrophila subsp. hydrophila AL09-71 (Prokaryotes > Bacteria > other Gammaproteobacteria > Aeromonas)
Projected from a reference pathway through KEGG orthologs, so not all of it need apply to this organism.

Further reactions
Pyruvate <=> Acetyl-CoA. Pyruvate + CoA + NAD+ <=> Acetyl-CoA + CO2 + NADH + H+ (R00209, EC 1.2.1.104). Catalysed by pyruvate dehydrogenase E1 component: aceE (V428_21345); dihydrolipoyl dehydrogenase: V428_21335; pyruvate dehydrogenase E2 component (dihydrolipoyllysine-residue acetyltransferase): aceF (V428_21340).
Pyruvate <=> Acetyl-CoA. Acetyl-CoA + Formate <=> CoA + Pyruvate (R00212, EC 2.3.1.54). Catalysed by formate C-acetyltransferase: V428_10780.
Succinate semialdehyde <=> Succinate. Succinate semialdehyde + NAD+ + H2O <=> Succinate + NADH + H+ (R00713, EC 1.2.1.16). Catalysed by succinate-semialdehyde dehydrogenase / glutarate-semialdehyde dehydrogenase: gabD.
Succinate semialdehyde <=> Succinate. Succinate semialdehyde + NADP+ + H2O <=> Succinate + NADPH + H+ (R00714, EC 1.2.1.16, 1.2.1.79). Catalysed by succinate-semialdehyde dehydrogenase / glutarate-semialdehyde dehydrogenase: gabD.
L-Glutamate <=> L-Glutamine. 2 L-Glutamate + NADP+ <=> L-Glutamine + 2-Oxoglutarate + NADPH + H+ (R00114, EC 1.4.1.13). Catalysed by glutamate synthase (NADPH) large chain: gltB; glutamate synthase (NADPH) small chain: V428_14870.
L-Glutamate <=> 2-Oxoglutarate. L-Glutamate + NAD+ + H2O <=> 2-Oxoglutarate + Ammonia + NADH + H+ (R00243, EC 1.4.1.2). Catalysed by glutamate dehydrogenase: V428_11845.
2-Oxoglutarate <=> Succinyl-CoA. 2-Oxoglutarate + CoA + NAD+ <=> Succinyl-CoA + CO2 + NADH + H+ (R08549, EC 1.2.1.105). Catalysed by 2-oxoglutarate dehydrogenase E1 component: V428_10710; dihydrolipoyl dehydrogenase: V428_21335; 2-oxoglutarate dehydrogenase E2 component (dihydrolipoamide succinyltransferase): V428_10715.
L-Glutamate <=> 4-Aminobutanoate. L-Glutamate <=> 4-Aminobutanoate + CO2 (R00261, EC 4.1.1.15). Catalysed by glutamate decarboxylase: V428_19250.
4-Aminobutanoate <=> Succinate semialdehyde. 4-Aminobutanoate + 2-Oxoglutarate <=> Succinate semialdehyde + L-Glutamate (R01648, EC 2.6.1.19). Catalysed by 4-aminobutyrate aminotransferase / (S)-3-amino-2-methylpropionate transaminase / 5-aminovalerate transaminase: V428_16725.
L-Glutamate <=> L-Glutamyl-tRNA(Glu). tRNA(Glu) + L-Glutamate + ATP <=> L-Glutamyl-tRNA(Glu) + Diphosphate + AMP (R05578, EC 6.1.1.17). Catalysed by glutamyl-tRNA synthetase: V428_19045.
L-Glutamyl-tRNA(Glu) <=> (S)-4-Amino-5-oxopentanoate. L-Glutamyl-tRNA(Glu) + NADPH + H+ <=> (S)-4-Amino-5-oxopentanoate + tRNA(Glu) + NADP+ (R04109, EC 1.2.1.70). Catalysed by glutamyl-tRNA reductase: hemA (V428_17555).
(S)-4-Amino-5-oxopentanoate <=> 5-Aminolevulinate. 5-Aminolevulinate <=> (S)-4-Amino-5-oxopentanoate (R02272, EC 5.4.3.8). Catalysed by glutamate-1-semialdehyde 2,1-aminomutase: V428_09680, V428_19380.
5-Aminolevulinate <=> Porphobilinogen. 2 5-Aminolevulinate <=> Porphobilinogen + 2 H2O (R00036, EC 4.2.1.24). Catalysed by porphobilinogen synthase: V428_00535.
Porphobilinogen <=> Hydroxymethylbilane. 4 Porphobilinogen + H2O <=> Hydroxymethylbilane + 4 Ammonia (R00084, EC 2.5.1.61). Catalysed by hydroxymethylbilane synthase: V428_02560.
Hydroxymethylbilane <=> Uroporphyrinogen III. Hydroxymethylbilane <=> Uroporphyrinogen III + H2O (R03165, EC 4.2.1.75). Catalysed by uroporphyrinogen-III synthase: V428_02555.
Uroporphyrinogen III <=> Precorrin 2. 2 S-Adenosyl-L-methionine + Uroporphyrinogen III <=> 2 S-Adenosyl-L-homocysteine + Precorrin 2 (R03194, EC 2.1.1.107). Catalysed by uroporphyrin-III C-methyltransferase / precorrin-2 dehydrogenase / sirohydrochlorin ferrochelatase: cysG (V428_14185), V428_19625, cysG (V428_22670); uroporphyrin-III C-methyltransferase: V428_18880; uroporphyrin-III C-methyltransferase: V428_02550.
Precorrin 2 <=> Sirohydrochlorin. Precorrin 2 + NAD+ <=> Sirohydrochlorin + NADH + H+ (R03947, EC 1.3.1.76). Catalysed by uroporphyrin-III C-methyltransferase / precorrin-2 dehydrogenase / sirohydrochlorin ferrochelatase: cysG, V428_19625.
Isocitrate <=> Glyoxylate. Isocitrate <=> Succinate + Glyoxylate (R00479, EC 4.1.3.1). Catalysed by isocitrate/methylisocitrate lyase: V428_15705.
Isocitrate <=> 2-Oxoglutarate. Isocitrate + NAD+ <=> 2-Oxoglutarate + CO2 + NADH + H+ (R00709, EC 1.1.1.41). Catalysed by isocitrate dehydrogenase (NAD+): V428_06360.
3-Phospho-D-glycerate <=> 3-Phosphonooxypyruvate. 3-Phospho-D-glycerate + NAD+ <=> 3-Phosphonooxypyruvate + NADH + H+ (R01513, EC 1.1.1.95). Catalysed by D-3-phosphoglycerate dehydrogenase / 2-oxoglutarate reductase: V428_15000, V428_18590.
Glycerone phosphate <=> Methylglyoxal. Glycerone phosphate <=> Methylglyoxal + Orthophosphate (R01016, EC 4.2.3.3). Catalysed by methylglyoxal synthase: mgsA (V428_21175).
D-Ribose 5-phosphate <=> 5-Phospho-alpha-D-ribose 1-diphosphate. ATP + D-Ribose 5-phosphate <=> AMP + 5-Phospho-alpha-D-ribose 1-diphosphate (R01049, EC 2.7.6.1). Catalysed by ribose-phosphate pyrophosphokinase: V428_17575.
L-Serine <=> O-Acetyl-L-serine. L-Serine + Acetyl-CoA <=> O-Acetyl-L-serine + CoA (R00586, EC 2.3.1.30). Catalysed by serine O-acetyltransferase: cysE (V428_01055).
Hydrogen sulfide + O-Acetyl-L-serine <=> Acetate + L-Cysteine. O-Acetyl-L-serine + Hydrogen sulfide <=> L-Cysteine + Acetate (R00897, EC 2.5.1.47). Catalysed by cysteine synthase: V428_16940.
L-Serine <=> 5,10-Methylenetetrahydromethanopterin. L-Serine + 5,6,7,8-Tetrahydromethanopterin <=> 5,10-Methylenetetrahydromethanopterin + Glycine + H2O (R09099, EC 2.1.2.1). Catalysed by glycine hydroxymethyltransferase: glyA.
2-Phospho-D-glycerate <=> 3-Phospho-D-glycerate (R01518, EC 5.4.2.12). Catalysed by 2,3-bisphosphoglycerate-independent phosphoglycerate mutase: V428_01555.
alpha-D-Glucose 6-phosphate <=> beta-D-Fructose 6-phosphate (R02740, EC 5.3.1.9). Catalysed by glucose-6-phosphate isomerase: pgi; glucose-6-phosphate isomerase, archaeal: V428_11555.
Homogentisate <=> 4-Maleylacetoacetate. Homogentisate + Oxygen <=> 4-Maleylacetoacetate (R02519, EC 1.13.11.5). Catalysed by homogentisate 1,2-dioxygenase: V428_14605.
4-Maleylacetoacetate <=> 4-Fumarylacetoacetate (R03181, EC 5.2.1.2). Catalysed by maleylacetoacetate isomerase: V428_14595.
4-Hydroxybenzoate <=> Phenol. 4-Hydroxybenzoate <=> Phenol + CO2 (R01238, EC 4.1.1.61). Catalysed by flavin prenyltransferase: V428_19525.
Formate <=> CO2. Formate + NAD+ <=> H+ + CO2 + NADH (R00519, EC 1.17.1.9). Catalysed by formate dehydrogenase major subunit: V428_17085; formate dehydrogenase iron-sulfur subunit: V428_17080; formate dehydrogenase subunit gamma: V428_17075.
S-(Hydroxymethyl)glutathione <=> S-Formylglutathione. S-(Hydroxymethyl)glutathione + NAD+ <=> S-Formylglutathione + NADH + H+ (R06983, EC 1.1.1.284). Catalysed by S-(hydroxymethyl)glutathione dehydrogenase / alcohol dehydrogenase: V428_01170.
S-Formylglutathione <=> Formate. S-Formylglutathione + H2O <=> Formate + Glutathione (R00527, EC 3.1.2.12). Catalysed by S-formylglutathione hydrolase: V428_01165.
D-Gluconic acid <=> 6-Phospho-D-gluconate. ATP + D-Gluconic acid <=> ADP + 6-Phospho-D-gluconate (R01737, EC 2.7.1.12). Catalysed by gluconokinase: idnK (V428_01525).
L-Aspartate 4-semialdehyde <=> (2S,4S)-4-Hydroxy-2,3,4,5-tetrahydrodipicolinate. L-Aspartate 4-semialdehyde + Pyruvate <=> (2S,4S)-4-Hydroxy-2,3,4,5-tetrahydrodipicolinate + H2O (R10147, EC 4.3.3.7). Catalysed by 4-hydroxy-tetrahydrodipicolinate synthase: V428_04755, V428_21025.
3-Hydroxypimeloyl-CoA <=> 3-Oxopimeloyl-CoA. 3-Hydroxypimeloyl-CoA + NAD+ <=> 3-Oxopimeloyl-CoA + NADH + H+ (R05305, EC 1.1.1.35). Catalysed by 3-hydroxyacyl-CoA dehydrogenase / enoyl-CoA hydratase / 3-hydroxybutyryl-CoA epimerase: fadJ; 3-hydroxyacyl-CoA dehydrogenase / enoyl-CoA hydratase / 3-hydroxybutyryl-CoA epimerase / enoyl-CoA isomerase: fadB.
3-Oxopimeloyl-CoA <=> Glutaryl-CoA. 3-Oxopimeloyl-CoA + CoA <=> Glutaryl-CoA + Acetyl-CoA (R05586, EC 2.3.1.16). Catalysed by acetyl-CoA acyltransferase: fadA, V428_12655.
Xanthine <=> Urate. Xanthine + NAD+ + H2O <=> Urate + NADH + H+ (R02103, EC 1.17.1.4). Catalysed by xanthine dehydrogenase molybdenum-binding subunit: V428_12510; xanthine dehydrogenase FAD-binding subunit: V428_12505; xanthine dehydrogenase iron-sulfur-binding subunit: V428_12500.
Ammonia <=> L-Glutamine. ATP + L-Glutamate + Ammonia <=> ADP + Orthophosphate + L-Glutamine (R00253, EC 6.3.1.2). Catalysed by glutamine synthetase: glnA (V428_01475), V428_22765.
Acrylic acid <=> Acrylamide. Acrylic acid + Ammonia <=> Acrylamide + H2O (R05551, EC 3.5.1.4). Catalysed by amidase: V428_03940.
3'-Phosphoadenylyl sulfate <=> Adenylyl sulfate. 3'-Phosphoadenylyl sulfate + H2O <=> Adenylyl sulfate + Orthophosphate (R00508, EC 3.1.3.7). Catalysed by 3'(2'), 5'-bisphosphate nucleotidase: V428_03140, V428_19265.
O-Succinyl-L-homoserine + Hydrogen sulfide <=> L-Homocysteine + Succinate (R01288, EC 2.5.1.48). Catalysed by cystathionine gamma-synthase: V428_03165.
Hydrogen sulfide <=> Sulfite. Sulfite + 3 NADH + 3 H+ <=> Hydrogen sulfide + 3 NAD+ + 3 H2O (R10146). Catalysed by anaerobic sulfite reductase subunit C: V428_14180; anaerobic sulfite reductase subunit A: V428_14170; anaerobic sulfite reductase subunit B: V428_14175.
Hydrogen sulfide <=> Sulfur. Hydrogen sulfide + NAD+ <=> Sulfur + NADH + H+ (R10419, EC 1.8.1.18). Catalysed by CoA-dependent NAD(P)H sulfur oxidoreductase: V428_22425.
Hydrogen sulfide <=> Sulfur. Hydrogen sulfide + NADP+ <=> Sulfur + NADPH + H+ (R10438, EC 1.8.1.18). Catalysed by CoA-dependent NAD(P)H sulfur oxidoreductase: V428_22425.
Thiosulfate <=> Sulfite. Thiosulfate + Cyanide ion <=> Sulfite + Thiocyanate (R01931, EC 2.8.1.1). Catalysed by thiosulfate sulfurtransferase: V428_00615.
Thiosulfate <=> Tetrathionate. Tetrathionate + 2 e- <=> 2 Thiosulfate (R10150). Catalysed by tetrathionate reductase subunit A: V428_18225; tetrathionate reductase subunit B: V428_18235; tetrathionate reductase subunit C: V428_18230.
Carbamoyl phosphate <=> Ammonia + CO2. ATP + Ammonia + HCO3- <=> ADP + Carbamoyl phosphate + H2O (R00150, EC 2.7.2.2). Catalysed by carbamate kinase: V428_12585, V428_16285, V428_22520.
D-Glucose 1-phosphate <=> UDP-glucose. UTP + D-Glucose 1-phosphate <=> Diphosphate + UDP-glucose (R00289, EC 2.7.7.9). Catalysed by UTP--glucose-1-phosphate uridylyltransferase: V428_19275.
UDP-glucose <=> UDP-glucuronate. UDP-glucose + H2O + 2 NAD+ <=> UDP-glucuronate + 2 NADH + 2 H+ (R00286, EC 1.1.1.22). Catalysed by UDPglucose 6-dehydrogenase: V428_05525.
O-Phospho-L-serine <=> L-Serine. O-Phospho-L-serine + H2O <=> L-Serine + Orthophosphate (R00582, EC 3.1.3.3). Catalysed by phosphoserine phosphatase: V428_20185.
(R)-Lactate <=> Pyruvate. (R)-Lactate + NAD+ <=> Pyruvate + NADH + H+ (R00704, EC 1.1.1.28). Catalysed by D-lactate dehydrogenase: V428_22790.
Ethanol <=> Acetaldehyde. Ethanol + NAD+ <=> Acetaldehyde + NADH + H+ (R00754, EC 1.1.1.1). Catalysed by S-(hydroxymethyl)glutathione dehydrogenase / alcohol dehydrogenase: V428_01170; acetaldehyde dehydrogenase / alcohol dehydrogenase: V428_14380; alcohol dehydrogenase: V428_08370.
D-Fructose 1-phosphate <=> Glycerone phosphate. D-Fructose 1-phosphate <=> Glycerone phosphate + D-Glyceraldehyde (R02568, EC 4.1.2.13). Catalysed by fructose-bisphosphate aldolase, class II: V428_04175.
alpha-D-Glucose <=> beta-D-Glucose (R01602, EC 5.1.3.3). Catalysed by aldose 1-epimerase: V428_22590.
beta-D-Glucose <=> beta-D-Glucose 6-phosphate. ATP + beta-D-Glucose <=> ADP + beta-D-Glucose 6-phosphate (R01600, EC 2.7.1.2). Catalysed by glucokinase: glk (V428_07555).
beta-D-Glucose <=> beta-D-Glucose 6-phosphate. Polyphosphate + beta-D-Glucose <=> Polyphosphate + beta-D-Glucose 6-phosphate (R02187, EC 2.7.1.63). Catalysed by polyphosphate glucokinase: V428_04855.
alpha-D-Glucose <=> alpha-D-Glucose 6-phosphate. ATP + alpha-D-Glucose <=> ADP + alpha-D-Glucose 6-phosphate (R01786, EC 2.7.1.2). Catalysed by glucokinase: glk.
alpha-D-Glucose <=> alpha-D-Glucose 6-phosphate. Polyphosphate + alpha-D-Glucose <=> Polyphosphate + alpha-D-Glucose 6-phosphate (R02189, EC 2.7.1.63). Catalysed by polyphosphate glucokinase: V428_04855.
D-Glucose 1-phosphate <=> alpha-D-Glucose 6-phosphate (R00959, EC 5.4.2.2). Catalysed by phosphoglucomutase: V428_08760.
Butanal <=> Butanoyl-CoA. Butanal + CoA + NAD+ <=> Butanoyl-CoA + NADH + H+ (R01172, EC 1.2.1.10). Catalysed by acetaldehyde dehydrogenase (acetylating): V428_07465; acetaldehyde dehydrogenase / alcohol dehydrogenase: V428_14380.
Butanoyl-CoA <=> Crotonoyl-CoA. Butanoyl-CoA + NAD+ <=> Crotonoyl-CoA + NADH + H+ (R01171, EC 1.3.1.44). Catalysed by enoyl-[acyl-carrier protein] reductase / trans-2-enoyl-CoA reductase (NAD+): V428_00260, V428_14445.
myo-Inositol <=> 2,4,6/3,5-Pentahydroxycyclohexanone. myo-Inositol + NAD+ <=> 2,4,6/3,5-Pentahydroxycyclohexanone + NADH + H+ (R01183, EC 1.1.1.18). Catalysed by myo-inositol 2-dehydrogenase / D-chiro-inositol 1-dehydrogenase: V428_15270.
2,4,6/3,5-Pentahydroxycyclohexanone <=> 3D-3,5/4-Trihydroxycyclohexane-1,2-dione. 2,4,6/3,5-Pentahydroxycyclohexanone <=> 3D-3,5/4-Trihydroxycyclohexane-1,2-dione + H2O (R02782, EC 4.2.1.44). Catalysed by inosose dehydratase: V428_15240.
3D-3,5/4-Trihydroxycyclohexane-1,2-dione <=> 5-Deoxy-D-glucuronate. 3D-3,5/4-Trihydroxycyclohexane-1,2-dione + H2O <=> 5-Deoxy-D-glucuronate (R08603, EC 3.7.1.22). Catalysed by 3D-(3,5/4)-trihydroxycyclohexane-1,2-dione acylhydrolase (decyclizing): V428_15280.
5-Deoxy-D-glucuronate <=> 2-Deoxy-5-keto-D-gluconic acid (R08503, EC 5.3.1.30). Catalysed by 5-deoxy-glucuronate isomerase: V428_15235.
2-Deoxy-5-keto-D-gluconic acid <=> 2-Deoxy-5-keto-D-gluconic acid 6-phosphate. 2-Deoxy-5-keto-D-gluconic acid + ATP <=> 2-Deoxy-5-keto-D-gluconic acid 6-phosphate + ADP (R05661, EC 2.7.1.92). Catalysed by 5-dehydro-2-deoxygluconokinase: V428_15245.
Benzoyl phosphate <=> Benzoate. Benzoyl phosphate + H2O <=> Benzoate + Orthophosphate (R01421, EC 3.6.1.7). Catalysed by acylphosphatase: V428_12125.
Pyridoxamine <=> Pyridoxal. Pyridoxamine + H2O + Oxygen <=> Pyridoxal + Ammonia + Hydrogen peroxide (R01710, EC 1.4.3.5). Catalysed by pyridoxamine 5'-phosphate oxidase: V428_07840.
Pyridoxine <=> Pyridoxal. Pyridoxine + Oxygen <=> Pyridoxal + Hydrogen peroxide (R01711, EC 1.4.3.5). Catalysed by pyridoxamine 5'-phosphate oxidase: V428_07840.
L-Homoserine <=> O-Phospho-L-homoserine. ATP + L-Homoserine <=> ADP + O-Phospho-L-homoserine (R01771, EC 2.7.1.39). Catalysed by homoserine kinase: V428_16835.
O-Phospho-L-homoserine <=> L-Threonine. O-Phospho-L-homoserine + H2O <=> L-Threonine + Orthophosphate (R01466, EC 4.2.3.1). Catalysed by threonine synthase: V428_04095, V428_16830.
L-Homoserine <=> L-Aspartate 4-semialdehyde. L-Homoserine + NAD+ <=> L-Aspartate 4-semialdehyde + NADH + H+ (R01773, EC 1.1.1.3). Catalysed by bifunctional aspartokinase / homoserine dehydrogenase 1: thrA; bifunctional aspartokinase / homoserine dehydrogenase 2: V428_03170.
L-Homoserine <=> L-Aspartate 4-semialdehyde. L-Homoserine + NADP+ <=> L-Aspartate 4-semialdehyde + NADPH + H+ (R01775, EC 1.1.1.3). Catalysed by bifunctional aspartokinase / homoserine dehydrogenase 1: thrA; bifunctional aspartokinase / homoserine dehydrogenase 2: V428_03170.
L-Homoserine <=> O-Succinyl-L-homoserine. Succinyl-CoA + L-Homoserine <=> CoA + O-Succinyl-L-homoserine (R01777, EC 2.3.1.46). Catalysed by homoserine O-succinyltransferase/O-acetyltransferase: V428_02665.
Trimethylamine N-oxide <=> Trimethylamine. Trimethylamine + 2 Ferricytochrome c + H2O <=> Trimethylamine N-oxide + 2 Ferrocytochrome c + 2 H+ (R02560, EC 1.7.2.3). Catalysed by trimethylamine-N-oxide reductase (cytochrome c): V428_16395; trimethylamine-N-oxide reductase (cytochrome c): V428_22295.
N-Succinyl-LL-2,6-diaminoheptanedioate <=> LL-2,6-Diaminoheptanedioate. N-Succinyl-LL-2,6-diaminoheptanedioate + H2O <=> Succinate + LL-2,6-Diaminoheptanedioate (R02734, EC 3.5.1.18). Catalysed by succinyl-diaminopimelate desuccinylase: V428_08445.
LL-2,6-Diaminoheptanedioate <=> meso-2,6-Diaminoheptanedioate (R02735, EC 5.1.1.7). Catalysed by diaminopimelate epimerase: dapF (V428_02585).
meso-2,6-Diaminoheptanedioate <=> L-Lysine. meso-2,6-Diaminoheptanedioate <=> L-Lysine + CO2 (R00451, EC 4.1.1.20). Catalysed by diaminopimelate decarboxylase: V428_02580.
L-Fucose <=> L-Fuculose (R03163, EC 5.3.1.25, 5.3.1.3). Catalysed by L-fucose/D-arabinose isomerase: fucI (V428_07345).
L-Fuculose <=> L-Fuculose 1-phosphate. ATP + L-Fuculose <=> ADP + L-Fuculose 1-phosphate (R03241, EC 2.7.1.51). Catalysed by L-fuculokinase: V428_07340.
L-Fuculose 1-phosphate <=> (S)-Lactaldehyde + Glycerone phosphate. L-Fuculose 1-phosphate <=> Glycerone phosphate + (S)-Lactaldehyde (R02262, EC 4.1.2.17). Catalysed by L-fuculose-phosphate aldolase: V428_07335.
D-Fructose <=> D-Fructose 1-phosphate. Protein N(pi)-phospho-L-histidine + D-Fructose <=> Protein histidine + D-Fructose 1-phosphate (R03232, EC 2.7.1.202). Catalysed by fructose PTS system EIIB component: V428_07900; fructose PTS system EIIBC or EIIC component: V428_11550.
3-Hydroxy-3-(4-methylpent-3-en-1-yl)glutaryl-CoA <=> 7-Methyl-3-oxo-6-octenoyl-CoA. 3-Hydroxy-3-(4-methylpent-3-en-1-yl)glutaryl-CoA <=> 7-Methyl-3-oxo-6-octenoyl-CoA + Acetate (R08090, EC 4.1.3.4). Catalysed by hydroxymethylglutaryl-CoA lyase: V428_13145.
7-Methyl-3-oxo-6-octenoyl-CoA <=> 5-Methylhex-4-enoyl-CoA + Acetyl-CoA. 7-Methyl-3-oxo-6-octenoyl-CoA + CoA <=> 5-Methylhex-4-enoyl-CoA + Acetyl-CoA (R08091, EC 2.3.1.16). Catalysed by acetyl-CoA acyltransferase: fadA, V428_12655.
(2E)-5-Methylhexa-2,4-dienoyl-CoA <=> 3-Hydroxy-5-methylhex-4-enoyl-CoA. (2E)-5-Methylhexa-2,4-dienoyl-CoA + H2O <=> 3-Hydroxy-5-methylhex-4-enoyl-CoA (R08093, EC 4.2.1.17). Catalysed by 3-hydroxyacyl-CoA dehydrogenase / enoyl-CoA hydratase / 3-hydroxybutyryl-CoA epimerase: fadJ; 3-hydroxyacyl-CoA dehydrogenase / enoyl-CoA hydratase / 3-hydroxybutyryl-CoA epimerase / enoyl-CoA isomerase: fadB.
3-Hydroxy-5-methylhex-4-enoyl-CoA <=> 5-Methyl-3-oxo-4-hexenoyl-CoA. 3-Hydroxy-5-methylhex-4-enoyl-CoA + NAD+ <=> 5-Methyl-3-oxo-4-hexenoyl-CoA + NADH + H+ (R08094, EC 1.1.1.35). Catalysed by 3-hydroxyacyl-CoA dehydrogenase / enoyl-CoA hydratase / 3-hydroxybutyryl-CoA epimerase: fadJ; 3-hydroxyacyl-CoA dehydrogenase / enoyl-CoA hydratase / 3-hydroxybutyryl-CoA epimerase / enoyl-CoA isomerase: fadB.
5-Methyl-3-oxo-4-hexenoyl-CoA <=> 3-Methylcrotonyl-CoA. 5-Methyl-3-oxo-4-hexenoyl-CoA + CoA <=> 3-Methylcrotonyl-CoA + Acetyl-CoA (R08095, EC 2.3.1.16). Catalysed by acetyl-CoA acyltransferase: fadA, V428_12655.
2-Aminoethylphosphonate <=> Phosphonoacetaldehyde. 2-Aminoethylphosphonate + Pyruvate <=> Phosphonoacetaldehyde + L-Alanine (R04152, EC 2.6.1.37). Catalysed by 2-aminoethylphosphonate-pyruvate transaminase: V428_10765.
O-Phospho-L-serine <=> 3-Phosphonooxypyruvate. O-Phospho-L-serine + 2-Oxoglutarate <=> 3-Phosphonooxypyruvate + L-Glutamate (R04173, EC 2.6.1.52). Catalysed by phosphoserine aminotransferase: V428_13510.
2,3,4,5-Tetrahydrodipicolinate <=> (2S,4S)-4-Hydroxy-2,3,4,5-tetrahydrodipicolinate. 2,3,4,5-Tetrahydrodipicolinate + NAD+ + H2O <=> (2S,4S)-4-Hydroxy-2,3,4,5-tetrahydrodipicolinate + NADH + H+ (R04198, EC 1.17.1.8). Catalysed by 4-hydroxy-tetrahydrodipicolinate reductase: V428_14975.
2,3,4,5-Tetrahydrodipicolinate <=> (2S,4S)-4-Hydroxy-2,3,4,5-tetrahydrodipicolinate. 2,3,4,5-Tetrahydrodipicolinate + NADP+ + H2O <=> (2S,4S)-4-Hydroxy-2,3,4,5-tetrahydrodipicolinate + NADPH + H+ (R04199, EC 1.17.1.8). Catalysed by 4-hydroxy-tetrahydrodipicolinate reductase: V428_14975.
2,3,4,5-Tetrahydrodipicolinate <=> N-Succinyl-2-L-amino-6-oxoheptanedioate. Succinyl-CoA + 2,3,4,5-Tetrahydrodipicolinate + H2O <=> CoA + N-Succinyl-2-L-amino-6-oxoheptanedioate (R04365, EC 2.3.1.117). Catalysed by 2,3,4,5-tetrahydropyridine-2,6-dicarboxylate N-succinyltransferase: dapD (V428_06455).
N-Succinyl-LL-2,6-diaminoheptanedioate <=> N-Succinyl-2-L-amino-6-oxoheptanedioate. N-Succinyl-LL-2,6-diaminoheptanedioate + 2-Oxoglutarate <=> N-Succinyl-2-L-amino-6-oxoheptanedioate + L-Glutamate (R04475, EC 2.6.1.17). Catalysed by acetylornithine/N-succinyldiaminopimelate aminotransferase: V428_17705.
trans-3-Chloro-2-propene-1-ol <=> trans-3-Chloroallyl aldehyde. trans-3-Chloro-2-propene-1-ol + NAD+ <=> trans-3-Chloroallyl aldehyde + NADH + H+ (R05233, EC 1.1.1.1). Catalysed by S-(hydroxymethyl)glutathione dehydrogenase / alcohol dehydrogenase: V428_01170; acetaldehyde dehydrogenase / alcohol dehydrogenase: V428_14380; alcohol dehydrogenase: V428_08370.
cis-3-Chloro-2-propene-1-ol <=> cis-3-Chloroallyl aldehyde. cis-3-Chloro-2-propene-1-ol + NAD+ <=> cis-3-Chloroallyl aldehyde + NADH + H+ (R05234, EC 1.1.1.1). Catalysed by S-(hydroxymethyl)glutathione dehydrogenase / alcohol dehydrogenase: V428_01170; acetaldehyde dehydrogenase / alcohol dehydrogenase: V428_14380; alcohol dehydrogenase: V428_08370.
Benzoylacetyl-CoA <=> Benzoyl-CoA. Benzoylacetyl-CoA + CoA <=> Benzoyl-CoA + Acetyl-CoA (R05506, EC 2.3.1.16). Catalysed by acetyl-CoA acyltransferase: fadA, V428_12655.
1-Hydroxymethylnaphthalene <=> 1-Naphthaldehyde. 1-Hydroxymethylnaphthalene + NAD+ <=> 1-Naphthaldehyde + NADH + H+ (R06917, EC 1.1.1.1). Catalysed by S-(hydroxymethyl)glutathione dehydrogenase / alcohol dehydrogenase: V428_01170; acetaldehyde dehydrogenase / alcohol dehydrogenase: V428_14380; alcohol dehydrogenase: V428_08370.
(2-Naphthyl)methanol <=> 2-Naphthaldehyde. (2-Naphthyl)methanol + NAD+ <=> 2-Naphthaldehyde + NADH + H+ (R06927, EC 1.1.1.1). Catalysed by S-(hydroxymethyl)glutathione dehydrogenase / alcohol dehydrogenase: V428_01170; acetaldehyde dehydrogenase / alcohol dehydrogenase: V428_14380; alcohol dehydrogenase: V428_08370.
2-Phenylacetamide <=> Phenylacetic acid. 2-Phenylacetamide + H2O <=> Phenylacetic acid + Ammonia (R02540, EC 3.5.1.4). Catalysed by amidase: V428_03940.
Benzamide <=> Benzoate. Benzamide + H2O <=> Benzoate + Ammonia (R05590, EC 3.5.1.4). Catalysed by amidase: V428_03940.
Trinitrotoluene <=> 4-Hydroxylamino-2,6-dinitrotoluene. Trinitrotoluene + 2 NADPH + 2 H+ <=> 4-Hydroxylamino-2,6-dinitrotoluene + 2 NADP+ + H2O (R08014, EC 1.-.-.-). Catalysed by N-ethylmaleimide reductase: V428_03920, V428_14555.
2,4-Diamino-6-nitrotoluene <=> 2,4-Diamino-6-hydroxylaminotoluene (R08034, EC 1.12.99.6). Catalysed by hydrogenase large subunit: V428_13845; hydrogenase small subunit: V428_13860.
Trinitrotoluene <=> 4-Hydroxylamino-2,6-dinitrotoluene. Trinitrotoluene + 2 NADH + 2 H+ <=> 4-Hydroxylamino-2,6-dinitrotoluene + 2 NAD+ + H2O (R08017, EC 1.-.-.-). Catalysed by N-ethylmaleimide reductase: V428_03920, V428_14555.
Trinitrotoluene <=> 2-Hydroxylamino-4,6-dinitrotoluene. Trinitrotoluene + 2 NADH + 2 H+ <=> 2-Hydroxylamino-4,6-dinitrotoluene + 2 NAD+ + H2O (R08042, EC 1.-.-.-). Catalysed by N-ethylmaleimide reductase: V428_03920, V428_14555.
(R)-Lactate <=> Methylglyoxal. (R)-Lactate <=> Methylglyoxal + H2O (R09796, EC 4.2.1.130). Catalysed by D-lactate dehydratase / protein deglycase: V428_17395.
1D-chiro-Inositol <=> 1-Keto-D-chiro-inositol. 1D-chiro-Inositol + NAD+ <=> 1-Keto-D-chiro-inositol + NADH + H+ (R09951, EC 1.1.1.369). Catalysed by myo-inositol 2-dehydrogenase / D-chiro-inositol 1-dehydrogenase: V428_15270.
3,24-Dioxocholest-4-en-26-oyl-CoA <=> 3-Oxochol-4-en-24-oyl-CoA. 3,24-Dioxocholest-4-en-26-oyl-CoA + CoA <=> 3-Oxochol-4-en-24-oyl-CoA + Propanoyl-CoA (R13467, EC 2.3.1.16). Catalysed by acetyl-CoA acyltransferase: fadA, V428_12655.
3,22-Dioxochol-4-en-24-oyl-CoA <=> 3-Oxopregnene-20-carboxyl-CoA. 3,22-Dioxochol-4-en-24-oyl-CoA + CoA <=> 3-Oxopregnene-20-carboxyl-CoA + Acetyl-CoA (R13471, EC 2.3.1.16). Catalysed by acetyl-CoA acyltransferase: fadA, V428_12655.
3-[(3aS,4S,5R,7aS)-5-Hydroxy-7a-methyl-1-oxooctahydro-1H-inden-4-yl]-3-oxopropanoyl-CoA <=> (3aS,4S,5R,7aS)-5-Hydroxy-7a-methyl-1-oxooctahydro-1H-indene-4-carboxyl-CoA + Acetyl-CoA. 3-[(3aS,4S,5R,7aS)-5-Hydroxy-7a-methyl-1-oxooctahydro-1H-inden-4-yl]-3-oxopropanoyl-CoA + CoA <=> (3aS,4S,5R,7aS)-5-Hydroxy-7a-methyl-1-oxooctahydro-1H-indene-4-carboxyl-CoA + Acetyl-CoA (R13479, EC 2.3.1.16). Catalysed by acetyl-CoA acyltransferase: fadA, V428_12655.
9-Carboxy-6-methyl-3,7-dioxononanoyl-CoA <=> 7-Carboxy-4-methyl-5-oxoheptanoyl-CoA. 9-Carboxy-6-methyl-3,7-dioxononanoyl-CoA + CoA <=> 7-Carboxy-4-methyl-5-oxoheptanoyl-CoA + Acetyl-CoA (R13483, EC 2.3.1.16). Catalysed by acetyl-CoA acyltransferase: fadA, V428_12655.
Triuret <=> 1-Carboxybiuret. Triuret + H2O <=> 1-Carboxybiuret + Ammonia (R13636, EC 3.5.2.-). Catalysed by triuret hydrolase: V428_16270.

Other genes on the map
V428_07330: fucose isomerase [K02431; EC 5.1.3.29]
V428_16400: trimethylamine N-oxide reductase cytochrome c-type subunit [K03532]
V428_22290: cytochrome [K03532]
V428_16390: molecular chaperone TorD [K03533]
V428_18505: molecular chaperone TorD [K03533]
V428_09925: 2Fe-2S ferredoxin [K04755]

Modules complete in this genome
Pentose phosphate pathway, non-oxidative phase, fructose-6P => ribose-5P (M00007)
Assimilatory sulfate reduction, sulfate => H2S (M00176)
Dissimilatory nitrate reduction, nitrate => ammonia (M00530)
Phosphate acetyltransferase-acetate kinase pathway, acetyl-CoA => acetate (M00579)
CAM (Crassulacean acid metabolism), dark (M00168)
Methylcitrate cycle (M00982)
Sulfur reduction, sulfur => sulfide (M00986)

Related pathways
Glycolysis / Gluconeogenesis; Citrate cycle (TCA cycle); Pentose phosphate pathway; Fructose and mannose metabolism; Ascorbate and aldarate metabolism; Purine metabolism; Glycine, serine and threonine metabolism; Lysine biosynthesis; Lysine degradation; Tyrosine metabolism; Phenylalanine metabolism; Benzoate degradation; Phosphonate and phosphinate metabolism; Inositol phosphate metabolism; Pyruvate metabolism; Chloroalkane and chloroalkene degradation; Naphthalene degradation; Aminobenzoate degradation; Glyoxylate and dicarboxylate metabolism; Nitrotoluene degradation; Styrene degradation; Methane metabolism; Carbon fixation by Calvin cycle; Other carbon fixation pathways; Vitamin B6 metabolism; Nicotinate and nicotinamide metabolism; Pinene, camphor and geraniol degradation; Nitrogen metabolism; Sulfur metabolism; Caprolactam degradation
